output (mishakula-group/BioEMMA_article): ATP biosynthesis
Organism: an organism or community that the file does not name
3 reactions and 14 genes.

- H2O + ATP → Phosphate + H+ + ADP in the cytosol. ATP phosphohydrolase (protein-secreting) (EC 7.1.2.2, 3.6.3.14), encoded by (GJPNBCKF_00052 and GJPNBCKF_02045 and GJPNBCKF_02047) or GJPNBCKF_00548 or GJPNBCKF_00638 or GJPNBCKF_01138 or GJPNBCKF_01402 or GJPNBCKF_01722 or GJPNBCKF_02054 or GJPNBCKF_02519 or GJPNBCKF_02951 or GJPNBCKF_03957 or GJPNBCKF_04008 or GJPNBCKF_04349.
- Phosphate [cytosol] + ADP [cytosol] + 4 H+ [extracellular space] → H2O [cytosol] + 3 H+ [cytosol] + ATP [cytosol]. F(1)-ATPase (EC 7.1.2.2, 3.6.3.14), encoded by GJPNBCKF_00052 and GJPNBCKF_02045 and GJPNBCKF_02047.
- H2O [cytosol] + 2 H+ [cytosol] + ATP [cytosol] → Phosphate [cytosol] + ADP [cytosol] + 3 H+ [extracellular space]. ATP synthase (three protons for one ATP) (EC 7.1.2.2, 3.6.3.14), encoded by GJPNBCKF_00052 and GJPNBCKF_02045 and GJPNBCKF_02047.

Genes: GJPNBCKF_00052, GJPNBCKF_02045, GJPNBCKF_02047, GJPNBCKF_00548, GJPNBCKF_00638, GJPNBCKF_01138, GJPNBCKF_01402, GJPNBCKF_01722, GJPNBCKF_02054, GJPNBCKF_02519, GJPNBCKF_02951, GJPNBCKF_03957, GJPNBCKF_04008, GJPNBCKF_04349